A KEGG organism pathway
Organism: Sphingopyxis sp. QXT-31 (Prokaryotes > Bacteria > Alphaproteobacteria > Sphingopyxis)
Derived from the reference map by orthology, which does not show that the pathway is active here.

Reactions:
* di-trans,poly-cis-Undecaprenyl diphosphate => di-trans,poly-cis-Undecaprenyl phosphate. di-trans,poly-cis-Undecaprenyl diphosphate + H2O <=> di-trans,poly-cis-Undecaprenyl phosphate + Orthophosphate (R05627, EC 3.6.1.27). Catalysed by undecaprenyl-diphosphatase: BWQ93_09585.
* UDP-N-acetyl-alpha-D-glucosamine => UDP-2-acetamido-4-dehydro-2,6-dideoxyglucose. UDP-N-acetyl-alpha-D-glucosamine <=> UDP-2-acetamido-4-dehydro-2,6-dideoxyglucose + H2O (R10266, EC 4.2.1.135). Catalysed by UDP-N-acetylglucosamine 4,6-dehydratase: BWQ93_05655.

Name of this pathway: Teichoic acid biosynthesis - Sphingopyxis sp. QXT-31
KEGG pathway sphq00552
Class: Metabolism > Glycan biosynthesis and metabolism
